One subsystem of SRR9205994.asm1 (Gibbons-Lab/2021_microbiome_course_data), a genome-scale metabolic model of an organism or community that the file does not name: 4 reactions and 5 genes.
The model file names no subsystems; reactions are grouped by the subsystem or pathway that their identifiers have in BiGG, VMH, KEGG or MetaCyc, so a group may be only a fragment of its pathway.

reaction | equation | compartment | EC | gene rule | PMID
FRD5 | Fumarate + Menaquinol 6 => Menaquinone 6 + Succinate | cytosol | 1.3.99.1 | - | -
Pyruvate carboxylase | ATP + Bicarbonate + Pyruvate => ADP + H+ + Oxaloacetate + Phosphate | cytosol | 6.4.1.1 | k141_101_25 or k141_98_297 | -
Pyruvate dehydrogenase (dihydrolipoamide dehydrogenase) reversible | Dihydrolipoamide + NAD+ => H+ + Lipoamide + NADH | cytosol | 1.8.1.4 | k141_111_35 or k141_32_95 | -
Oxoglutarate dehydrogenase (lipoamide) | 2-Oxoglutarate + H+ + Lipoamide <=> CO2 + S Succinyldihydrolipoamide | cytosol | 1.2.4.2 | k141_111_32 | -

Subsystem: TCA cycle